Lactobacillus salivarius strain L21 (Tjmoutinho/Lactobacillus): Ubiquinone and other terpenoid-quinone biosynthesis
Organism: Ligilactobacillus salivarius
12 reactions and 6 genes.
The model file names no subsystems; reactions are grouped by the subsystem or pathway that their identifiers have in BiGG, VMH, KEGG or MetaCyc, so a group may be only a fragment of its pathway.

reaction | equation | compartment | EC | gene rule | PMID
rxn00527_c: L-Tyrosine:2-oxoglutarate aminotransferase | 2-Oxoglutarate + L-Tyrosine <=> L-Glutamate + p-hydroxyphenylpyruvate | cytosol | 2.6.1.1, 2.6.1.5, 2.6.1.57 | (1624__SBML_DOT3SBML_DOT__peg_._1193 or 1624__SBML_DOT3SBML_DOT__peg_._1872 or 1624__SBML_DOT3SBML_DOT__peg_._442) or 1624__SBML_DOT3SBML_DOT__peg_._526 | -
rxn02831_c: O-Succinylbenzoate:CoA ligase (AMP-forming) | ATP + CoA + Succinylbenzoate <=> PPi + AMP + H+ + Succinylbenzoyl-CoA | cytosol | 6.2.1.26 | 1624__SBML_DOT3SBML_DOT__peg_._1802 | -
rxn05024_c: 4-(2-carboxyphenyl)-4-oxobutanoyl-CoA dehydratase (cyclizing) | H+ + Succinylbenzoyl-CoA => H2O + 1,4-Dihydroxy-2-naphthoyl-CoA | cytosol | 4.1.3.36 | 1624__SBML_DOT3SBML_DOT__peg_._1801 | -
rxn02832_c: (1R,6R)-6-hydroxy-2-succinylcyclohexa-2,4-diene-1-carboxylate hydrolyase (2-succinylbenzoate-forming) | H2O + Succinylbenzoate => SHCHC | cytosol | 4.2.1.113 | - | -
rxn03395_c: S-adenosyl-L-methionine:3-(all-trans-octaprenyl)benzene-1,2-diol 2-O-methyltransferase | S-Adenosyl-L-methionine + 2-Octaprenyl-6-hydroxyphenol => S-Adenosyl-homocysteine + H+ + 2-Octaprenyl-6-methoxyphenol | cytosol | 2.1.1.222 | - | -
rxn03397_c | S-Adenosyl-L-methionine + 2-Octaprenyl-6-methoxy-1,4-benzoquinone => S-Adenosyl-homocysteine + H+ + 2-Octaprenyl-3-methyl-6-methoxy-1,4-benzoquinone | cytosol | 2.1.1.201 | - | -
rxn04139_c: 2-Octaprenyl-3-methyl-6-methoxy-1,4-benzoquinone ,NADPH2:oxygen oxidoreductase | NADPH + O2 + H+ + 2-Octaprenyl-3-methyl-6-methoxy-1,4-benzoquinone => H2O + NADP + 2-Octaprenyl-3-methyl-5-hydroxy-6-methoxy-1,4-benzoquinone | cytosol | 1.14.13.- | - | -
rxn11946_c: 3-demethylubiquinone-9 3-o-methyltransferase | S-Adenosyl-L-methionine + 2-Octaprenyl-3-methyl-5-hydroxy-6-methoxy-1,4-benzoquinone => S-Adenosyl-homocysteine + H+ + Ubiquinone-8 | cytosol | 2.1.1.64 | - | -
rxn01258_c: Chorismate hydroxymutase | Isochorismate => Chorismate | cytosol | 5.4.4.2, 5.4.99.6 | - | -
rxn00966_c: chorismate pyruvate-lyase (4-hydroxybenzoate-forming) | Chorismate => Pyruvate + 4-Hydroxybenzoate | cytosol | 4.1.3.40 | - | -
rxn03893_c: all-trans-octaprenyl-diphosphate:4-hydroxybenzoate 3-octaprenyltransferase | 4-Hydroxybenzoate + Farnesylfarnesylgeraniol => PPi + H+ + 3-Octaprenyl-4-hydroxybenzoate | cytosol | 2.5.1.-, 2.5.1.39 | - | -
rxn03393_c: 3-octaprenyl-4-hydroxybenzoate carboxy-lyase | H+ + 3-Octaprenyl-4-hydroxybenzoate => CO2 + 2-Octaprenylphenol | cytosol | 4.1.1.- | - | -

Genes: 1624__SBML_DOT3SBML_DOT__peg_._1193, 1624__SBML_DOT3SBML_DOT__peg_._1872, 1624__SBML_DOT3SBML_DOT__peg_._442, 1624__SBML_DOT3SBML_DOT__peg_._526, 1624__SBML_DOT3SBML_DOT__peg_._1801, 1624__SBML_DOT3SBML_DOT__peg_._1802